# Purine metabolism - Rhizobium sp. 32-5/1
KEGG pathway rhio00230
Organism: Rhizobium sp. 32-5/1 (Prokaryotes > Bacteria > Alphaproteobacteria > Rhizobium)
The steps and any description are KEGG's general ones. This genome's genes are matched to them by orthology.
Only part of this genome's gene assignments is listed here.
Class: Metabolism > Nucleotide metabolism

## Guanine ribonucleotide biosynthesis, IMP => GDP,GTP (module M00050, partly present)
Step 1: IMP => Xanthosine 5'-phosphate. Reaction R01130.
Step 2: Xanthosine 5'-phosphate => GMP. ATP + Xanthosine 5'-phosphate + Ammonia <=> AMP + Diphosphate + GMP (R01230, EC 6.3.5.2). Catalysed by GMP synthase (glutamine-hydrolysing): guaA (P6U16_09685). Alternatively: ATP + Xanthosine 5'-phosphate + L-Glutamine + H2O <=> AMP + Diphosphate + GMP + L-Glutamate (R01231, EC 6.3.5.2). Catalysed by GMP synthase (glutamine-hydrolysing): guaA.
Step 3: GMP <=> GDP. Reaction R00332.
Step 4: GDP <=> GTP. ATP + GDP <=> ADP + GTP (R00330, EC 2.7.4.6). Catalysed by nucleoside-diphosphate kinase: ndk (P6U16_03715).

## Adenine ribonucleotide biosynthesis, IMP => ADP,ATP (module M00049, partly present)
Step 1: IMP => N6-(1,2-Dicarboxyethyl)-AMP. Reaction R01135.
Step 2: N6-(1,2-Dicarboxyethyl)-AMP => AMP. N6-(1,2-Dicarboxyethyl)-AMP <=> Fumarate + AMP (R01083, EC 4.3.2.2). Catalysed by adenylosuccinate lyase: purB (P6U16_00175).
Step 3: AMP <=> ADP. Reaction R00127 or R00333.
Step 4: ADP <=> ATP. ATP + NDP <=> ADP + Nucleoside triphosphate (R00331, EC 2.7.4.6). Catalysed by nucleoside-diphosphate kinase: ndk.

## Guanine ribonucleotide degradation, GMP => Urate (module M00959, partly present)
Step 1: GMP => Guanosine. GMP + H2O <=> Guanosine + Orthophosphate (R01227, EC 3.1.3.5). Catalysed by 5'/3'-nucleotidase: surE (P6U16_01575).
Step 2: Guanosine <=> Guanine. Reaction R02147.
Step 3: Guanine => Xanthine. Guanine + H2O <=> Xanthine + Ammonia (R01676, EC 3.5.4.3). Catalysed by guanine deaminase: guaD (P6U16_18110).
Step 4: Xanthine => Urate. Reaction R02103 or R02107.

## Further reactions
5'-Phosphoribosyl-N-formylglycinamide => 2-(Formamido)-N1-(5'-phosphoribosyl)acetamidine. ATP + 5'-Phosphoribosyl-N-formylglycinamide + L-Glutamine + H2O <=> ADP + Orthophosphate + 2-(Formamido)-N1-(5'-phosphoribosyl)acetamidine + L-Glutamate (R04463, EC 6.3.5.3). Catalysed by phosphoribosylformylglycinamidine synthase subunit PurS: purS (P6U16_00140); phosphoribosylformylglycinamidine synthase subunit PurQ / glutaminase: purQ (P6U16_00130); phosphoribosylformylglycinamidine synthase subunit PurL: purL (P6U16_00110).
2-(Formamido)-N1-(5'-phosphoribosyl)acetamidine => Aminoimidazole ribotide. ATP + 2-(Formamido)-N1-(5'-phosphoribosyl)acetamidine <=> ADP + Orthophosphate + Aminoimidazole ribotide (R04208, EC 6.3.3.1). Catalysed by phosphoribosylformylglycinamidine cyclo-ligase: purM (P6U16_03590).
1-(5'-Phosphoribosyl)-5-amino-4-(N-succinocarboxamide)-imidazole <=> 1-(5'-Phosphoribosyl)-5-amino-4-imidazolecarboxamide. 1-(5'-Phosphoribosyl)-5-amino-4-(N-succinocarboxamide)-imidazole <=> Fumarate + 1-(5'-Phosphoribosyl)-5-amino-4-imidazolecarboxamide (R04559, EC 4.3.2.2). Catalysed by adenylosuccinate lyase: purB.
1-(5'-Phosphoribosyl)-5-amino-4-imidazolecarboxamide => 1-(5'-Phosphoribosyl)-5-formamido-4-imidazolecarboxamide. 10-Formyltetrahydrofolate + 1-(5'-Phosphoribosyl)-5-amino-4-imidazolecarboxamide <=> Tetrahydrofolate + 1-(5'-Phosphoribosyl)-5-formamido-4-imidazolecarboxamide (R04560, EC 2.1.2.3). Catalysed by phosphoribosylaminoimidazolecarboxamide formyltransferase / IMP cyclohydrolase: purH (P6U16_11735).
1-(5'-Phosphoribosyl)-5-formamido-4-imidazolecarboxamide <=> IMP. IMP + H2O <=> 1-(5'-Phosphoribosyl)-5-formamido-4-imidazolecarboxamide (R01127, EC 3.5.4.10). Catalysed by phosphoribosylaminoimidazolecarboxamide formyltransferase / IMP cyclohydrolase: purH.
IMP => Inosine. IMP + H2O <=> Inosine + Orthophosphate (R01126, EC 3.1.3.5). Catalysed by 5'/3'-nucleotidase: surE.
AMP => Adenosine. AMP + H2O <=> Adenosine + Orthophosphate (R00183, EC 3.1.3.5). Catalysed by 5'/3'-nucleotidase: surE.
(S)-Allantoin <=> Allantoate. (S)-Allantoin + H2O <=> Allantoate (R02425, EC 3.5.2.5). Catalysed by allantoinase: puuE (P6U16_18065).
Hypoxanthine => IMP. IMP + Diphosphate <=> Hypoxanthine + 5-Phospho-alpha-D-ribose 1-diphosphate (R01132, EC 2.4.2.8). Catalysed by hypoxanthine phosphoribosyltransferase: hpt (P6U16_16775).
dADP <=> dATP. ATP + dADP <=> ADP + dATP (R01137, EC 2.7.4.6). Catalysed by nucleoside-diphosphate kinase: ndk.
dAMP <=> Deoxyadenosine. dAMP + H2O <=> Deoxyadenosine + Orthophosphate (R02088, EC 3.1.3.5). Catalysed by 5'/3'-nucleotidase: surE.
Xanthine => Xanthosine 5'-phosphate. Xanthosine 5'-phosphate + Diphosphate <=> Xanthine + 5-Phospho-alpha-D-ribose 1-diphosphate (R02142, EC 2.4.2.22, 2.4.2.8). Catalysed by hypoxanthine phosphoribosyltransferase: hpt; xanthine phosphoribosyltransferase: gpt (P6U16_00695).
Xanthosine 5'-phosphate => Xanthosine. Xanthosine 5'-phosphate + H2O <=> Xanthosine + Orthophosphate (R02719, EC 3.1.3.5). Catalysed by 5'/3'-nucleotidase: surE.
Urea => HCO3- + Ammonia. Urea + 2 H2O <=> HCO3- + 2 Ammonia (R13420, EC 3.5.1.5). Catalysed by urease subunit alpha: ureC (P6U16_17580).
ATP => AMP. ATP + H2O <=> AMP + Diphosphate (R00087, EC 3.6.1.9). Catalysed by nucleoside triphosphate diphosphatase: mazG (P6U16_01955).
Guanine => GMP. GMP + Diphosphate <=> Guanine + 5-Phospho-alpha-D-ribose 1-diphosphate (R01229, EC 2.4.2.22, 2.4.2.8). Catalysed by hypoxanthine phosphoribosyltransferase: hpt; xanthine phosphoribosyltransferase: gpt.
dGDP <=> dGTP. ATP + dGDP <=> ADP + dGTP (R01857, EC 2.7.4.6). Catalysed by nucleoside-diphosphate kinase: ndk.
dGMP <=> Deoxyguanosine. dGMP + H2O <=> Deoxyguanosine + Orthophosphate (R01968, EC 3.1.3.5). Catalysed by 5'/3'-nucleotidase: surE.
N6-Succino-2-amino-2'-deoxyadenylate => dZMP. N6-Succino-2-amino-2'-deoxyadenylate <=> dZMP + Fumarate (R12851, EC 4.3.2.2). Catalysed by adenylosuccinate lyase: purB.
dZDP => dZTP. dZDP + ATP <=> dZTP + ADP (R12853, EC 2.7.4.6). Catalysed by nucleoside-diphosphate kinase: ndk.
GTP => GMP. GTP + H2O <=> GMP + Diphosphate (R00426, EC 3.6.1.9). Catalysed by nucleoside triphosphate diphosphatase: mazG.
IDP <=> ITP. ATP + IDP <=> ADP + ITP (R00722, EC 2.7.4.6). Catalysed by nucleoside-diphosphate kinase: ndk.
ITP => IMP. ITP + H2O <=> IMP + Diphosphate (R00720, EC 3.6.1.66, 3.6.1.8). Catalysed by nucleoside triphosphate diphosphatase: mazG.
dIDP <=> dITP. ATP + dIDP <=> ADP + dITP (R03530, EC 2.7.4.6). Catalysed by nucleoside-diphosphate kinase: ndk.
3'-AMP => Adenosine. 3'-AMP + H2O <=> Adenosine + Orthophosphate (R01562, EC 3.1.3.6). Catalysed by 5'/3'-nucleotidase: surE.
Guanosine 3'-phosphate => Guanosine. Guanosine 3'-phosphate + H2O <=> Guanosine + Orthophosphate (R02148, EC 3.1.3.6). Catalysed by 5'/3'-nucleotidase: surE.
Sulfate => Adenylyl sulfate. ATP + Sulfate <=> Diphosphate + Adenylyl sulfate (R00529, EC 2.7.7.4). Catalysed by sulfate adenylyltransferase subunit 1: cysN (P6U16_05105).
